One subsystem of Path2Models BMID000000142542, a genome-scale metabolic model of Marinobacter hydrocarbonoclasticus ATCC 49840: 28 reactions and 23 genes.
The model assigns no subsystems; reactions are grouped by the KEGG pathway of their KEGG reaction, so a group may be only a fragment of its pathway. Arrows are two-way because the pipeline did not curate directions.

1. L-serine hydro-lyase [adding 1-C-(indol-3-yl)glycerol 3-phosphate; L-tryptophan and glyceraldehyde-3-phosphate-forming], EC 4.2.1.20
   H2O + D-glyceraldehyde 3-phosphate + L-tryptophan zwitterion ⇌ L-serine + (1S,2R)-1-C-(indol-3-yl)glycerol 3-phosphate(2-)  (intracellular)
   Genes: trpB or trpA or MARHY_RS14315

2. (1S,2R)-1-C-(indol-3-yl)glycerol 3-phosphate D-glyceraldehyde-3-phosphate-lyase, EC 4.1.2.8, 4.2.1.20
   indole + D-glyceraldehyde 3-phosphate ⇌ (1S,2R)-1-C-(indol-3-yl)glycerol 3-phosphate(2-)  (intracellular)
   Genes: trpA

3. 1-(2-Carboxyphenylamino)-1-deoxy-D-ribulose-5-phosphate carboxy-lyase(cyclizing), EC 4.1.1.48
   H(+) + 1-(2-carboxylatophenylamino)-1-deoxy-D-ribulose 5-phosphate(3-) ⇌ CO(2) + H2O + (1S,2R)-1-C-(indol-3-yl)glycerol 3-phosphate(2-)  (intracellular)
   Genes: trpC

4. prephenate hydro-lyase (decarboxylating; phenylpyruvate-forming), EC 1.3.1.12, 4.2.1.51, 4.2.1.91
   H(+) + prephenate ⇌ CO(2) + H2O + keto-phenylpyruvate  (intracellular)
   Genes: pheA

5. L-arogenate hydro-lyase (decarboxylating; L-phenylalanine-forming), EC 4.2.1.51, 4.2.1.91
   H(+) + L-arogenate(1-) ⇌ CO(2) + H2O + L-phenylalanine  (intracellular)
   Genes: pheA

6. L-Phenylalanine:2-oxoglutarate aminotransferase, EC 2.6.1.1, 2.6.1.24, 2.6.1.42, 2.6.1.5, 2.6.1.57, 2.6.1.58, 2.6.1.60, 2.6.1.7, 2.6.1.9
   2-oxoglutarate + L-phenylalanine ⇌ keto-phenylpyruvate + L-glutamate  (intracellular)
   Genes: hisC or hisC or MARHY_RS10675 or MARHY_RS16190

7. L-tyrosine:2-oxoglutarate aminotransferase, EC 2.6.1.1, 2.6.1.5, 2.6.1.57, 2.6.1.9
   2-oxoglutarate + L-tyrosine zwitterion ⇌ 3-(4-hydroxyphenyl)pyruvate + L-glutamate  (intracellular)
   Genes: MARHY_RS10675 or MARHY_RS16190 or hisC or hisC

8. L-Tyrosine:oxygen oxidoreductase (deaminating), EC 1.4.3.2
   H(+) + H2O + dioxygen + L-tyrosine zwitterion ⇌ H(+) + NH4(+) + 3-(4-hydroxyphenyl)pyruvate + hydrogen peroxide  (intracellular)
   Genes: MARHY_RS10675 or hisC or hisC or MARHY_RS16190

9. L-tyrosine:pyruvate aminotransferase, EC 2.6.1.58
   pyruvate + L-tyrosine zwitterion ⇌ 3-(4-hydroxyphenyl)pyruvate + L-alanine zwitterion  (intracellular)
   Genes: MARHY_RS10675 or hisC or hisC or MARHY_RS16190

10. L-phenylalanine:pyruvate aminotransferase, EC 2.6.1.58
   pyruvate + L-phenylalanine ⇌ keto-phenylpyruvate + L-alanine zwitterion  (intracellular)
   Genes: MARHY_RS10675 or hisC or hisC or MARHY_RS16190

11. L-phenylalanine:NAD+ oxidoreductase (deaminating), EC 1.4.1.20, 1.4.1.9
   H2O + NAD(+) + L-phenylalanine ⇌ H(+) + NADH(2-) + NH4(+) + keto-phenylpyruvate  (intracellular)
   Genes: MARHY_RS10675 or hisC or hisC or MARHY_RS16190

12. shikimate:NAD+ 3-oxidoreductase, EC 1.1.1.-, 1.1.1.25, 1.1.1.282
   H(+) + NADH(2-) + 3-Dehydroshikimate ⇌ shikimate + NAD(+)  (intracellular)
   Genes: aroE

13. ATP:shikimate 3-phosphotransferase, EC 2.7.1.71
   H(+) + 3-phosphoshikimate + ADP ⇌ ATP + shikimate  (intracellular)
   Genes: aroK or MARHY_RS06150

14. Shikimate:NADP+ 3-oxidoreductase, EC 1.1.1.25, 1.1.1.282
   H(+) + NADPH + 3-Dehydroshikimate ⇌ NADP(+) + shikimate  (intracellular)
   Genes: aroE

15. Shikimate:pyrroloquinoline-quinone 3-oxidoreductase, EC 1.1.5.8, 1.1.99.25
   3-Dehydroshikimate + pyrroloquinoline quinol(3-) ⇌ pyrroloquinoline quinone + shikimate  (intracellular)
   Genes: aroE

16. chorismate pyruvate-lyase (amino-accepting; anthranilate-forming), EC 4.1.3.27
   H(+) + anthranilate + H2O + pyruvate ⇌ NH4(+) + chorismate(2-)  (intracellular)
   Genes: trpE or MARHY_RS16280

17. 5-O-(1-Carboxyvinyl)-3-phosphoshikimate phosphate-lyase (chorismate-forming), EC 4.2.3.5
   chorismate(2-) + phosphate ⇌ 5-O-(1-carboxylatovinyl)-3-phosphonatoshikimate  (intracellular)
   Genes: aroC

18. Phosphoenolpyruvate:3-phosphoshikimate 5-O-(1-carboxyvinyl)-transferase, EC 2.5.1.19
   3-phosphoshikimate + phosphoenolpyruvate ⇌ 5-O-(1-carboxylatovinyl)-3-phosphonatoshikimate + phosphate  (intracellular)
   Genes: MARHY_RS10715

19. Chorismate pyruvate-lyase (amino-accepting), EC 4.1.3.27
   H(+) + anthranilate + pyruvate + L-glutamate ⇌ chorismate(2-) + L-glutamine zwitterion  (intracellular)
   Genes: trpE or MARHY_RS16280

20. Chorismate pyruvatemutase, EC 5.4.99.5
   chorismate(2-) ⇌ prephenate  (intracellular)
   Genes: pheA

21. L-Phenylalanine:oxygen oxidoreductase (deaminating), EC 1.4.3.2
   H2O + dioxygen + L-phenylalanine ⇌ NH4(+) + keto-phenylpyruvate + hydrogen peroxide  (intracellular)
   Genes: MARHY_RS10675 or hisC or hisC or MARHY_RS16190

22. L-serine hydro-lyase (adding indole; L-tryptophan-forming), EC 4.2.1.122, 4.2.1.20
   H2O + L-tryptophan zwitterion ⇌ indole + L-serine  (intracellular)
   Genes: trpB or MARHY_RS14315 or trpA

23. Phosphoenolpyruvate:D-erythrose-4-phosphate C-(1-carboxyvinyl)transferase (phosphate hydrolysing, 2-carboxy-2-oxoethyl-forming), EC 2.5.1.54, 4.1.2.15
   H2O + D-erythrose 4-phosphate(2-) + phosphoenolpyruvate ⇌ 7-phospho-2-dehydro-3-deoxy-D-arabino-heptonate + phosphate  (intracellular)
   Genes: MARHY_RS06610 or MARHY_RS08360 or MARHY_RS16120

24. 2-Dehydro-3-deoxy-D-arabino-heptonate 7-phosphate phosphate-lyase (cyclyzing), EC 4.2.3.4, 4.6.1.3
   (-)-3-dehydroquinate + phosphate ⇌ 7-phospho-2-dehydro-3-deoxy-D-arabino-heptonate  (intracellular)
   Genes: aroB

25. N-(5-Phospho-D-ribosyl)anthranilate:pyrophosphate phosphoribosyl-transferase, EC 2.4.2.18
   anthranilate + 5-phosphoribosyl diphosphate ⇌ diphosphate(3-) + N-(5-phosphonato-beta-D-ribosyl)anthranilate  (intracellular)
   Genes: trpD

26. N-(5-Phospho-beta-D-ribosyl)anthranilate ketol-isomerase, EC 5.3.1.24
   N-(5-phosphonato-beta-D-ribosyl)anthranilate ⇌ 1-(2-carboxylatophenylamino)-1-deoxy-D-ribulose 5-phosphate(3-)  (intracellular)
   Genes: MARHY_RS08290

27. 3-Dehydroquinate hydro-lyase, EC 4.2.1.10
   H2O + 3-Dehydroshikimate ⇌ (-)-3-dehydroquinate  (intracellular)
   Genes: aroQ

28. 3-dehydroshikimate hydro-lyase, EC 4.2.1.118
   3-Dehydroshikimate ⇌ H2O + 3,4-dihydroxybenzoate  (intracellular)
   Genes: MARHY_RS16325

Genes: trpB, trpA, MARHY_RS14315, MARHY_RS10675, MARHY_RS16190, hisC, MARHY_RS06610, MARHY_RS08360, MARHY_RS16120, aroC, trpC, MARHY_RS08290, trpD, trpE, MARHY_RS16280, pheA, MARHY_RS10715, aroK, MARHY_RS06150, aroE, aroQ, aroB, MARHY_RS16325

Subsystem: Phenylalanine, tyrosine and tryptophan biosynthesis